# Fatty acid elongation - Plasmodium falciparum HB3
KEGG pathway pfh00062
Organism: Plasmodium falciparum HB3 (Eukaryotes > Protists > Alveolates > Apicomplexans)
Projected from a reference pathway through KEGG orthologs, so not all of it need apply to this organism.
Class: Metabolism > Lipid metabolism

[Reactions]
- Malonyl-CoA + Very-long-chain acyl-CoA => Very-long-chain 3-oxoacyl-CoA. Very-long-chain acyl-CoA + Malonyl-CoA <=> Very-long-chain 3-oxoacyl-CoA + CO2 + CoA (R10825, EC 2.3.1.199). Catalysed by elongation of very long chain fatty acids protein 4: PFHG_01226.
- Very-long-chain 3-oxoacyl-CoA => Very-long-chain (3R)-3-hydroxyacyl-CoA. Very-long-chain (3R)-3-hydroxyacyl-CoA + NADP+ <=> Very-long-chain 3-oxoacyl-CoA + NADPH + H+ (R10826, EC 1.1.1.330). Catalysed by 17beta-estradiol 17-dehydrogenase / very-long-chain 3-oxoacyl-CoA reductase: PFHG_01855.
- Very-long-chain (3R)-3-hydroxyacyl-CoA => Very-long-chain trans-2,3-dehydroacyl-CoA. Very-long-chain (3R)-3-hydroxyacyl-CoA <=> Very-long-chain trans-2,3-dehydroacyl-CoA + H2O (R10827, EC 4.2.1.134). Catalysed by very-long-chain (3R)-3-hydroxyacyl-CoA dehydratase: PFHG_02827.
